Cardiolipin Biosynthesis CL(13:0/13:0/i-18:0/i-19:0) (SMP0665949)

Organism: Rattus norvegicus
Category: Metabolite Pathway / Metabolic
Propagated by homology from SMP0225448

Summary
Cardiolipin (CL) is an important component of the inner mitochondrial membrane where it constitutes about 20% of the total lipid composition. It is essential for the optimal function of numerous enzymes that are involved in mitochondrial energy metabolism (Wikipedia). Cardiolipin biosynthesis occurs mainly in the mitochondria, but there also exists an alternative synthesis route for CDP-diacylglycerol that takes place in the endoplasmic reticulum. This second route may supplement this pathway. All membrane-localized enzymes are coloured dark green in the image. First, dihydroxyacetone phosphate (or glycerone phosphate) from glycolysis is used by the cytosolic enzyme glycerol-3-phosphate dehydrogenase [NAD(+)] to synthesize sn-glycerol 3-phosphate. Second, the mitochondrial outer membrane enzyme glycerol-3-phosphate acyltransferase esterifies an acyl-group to the sn-1 position of sn-glycerol 3-phosphate to form 1-acyl-sn-glycerol 3-phosphate (lysophosphatidic acid or LPA). Third, the enzyme 1-acyl-sn-glycerol-3-phosphate acyltransferase converts LPA into phosphatidic acid (PA or 1,2-diacyl-sn-glycerol 3-phosphate) by esterifying an acyl-group to the sn-2 position of the glycerol backbone. PA is then transferred to the inner mitochondrial membrane to continue cardiolipin synthesis. Fourth, magnesium-dependent phosphatidate cytidylyltransferase catalyzes the conversion of PA into CDP-diacylglycerol. Fifth, CDP-diacylglycerol--glycerol-3-phosphate 3-phosphatidyltransferase synthesizes phosphatidylglycerophosphate (PGP). Sixth, phosphatidylglycerophosphatase and protein-tyrosine phosphatase dephosphorylates PGP to form phosphatidylglycerol (PG). Last, cardiolipin synthase catalyzes the synthesis of cardiolipin by transferring a phosphatidyl group from a second CDP-diacylglycerol to PG. It requires a divalent metal cation cofactor.

References
PMID 15057822, PMID 22673903, PMID 15489334, PMID 15632090